Glycolysis / Gluconeogenesis in Nocardia brasiliensis
Subsystem of 37326.9 (emmamglass/ProbioticsAndWomensHealth), a genome-scale metabolic model of Nocardia brasiliensis. It holds 30 reactions and 98 genes.
The model file names no subsystems; reactions are grouped by the subsystem or pathway that their identifiers have in BiGG, VMH, KEGG or MetaCyc, so a group may be only a fragment of its pathway.
Identifiers like bul:BW21_1944 are KEGG genes, often of other species, which seem to stand in for this genome's matching genes.

1. ALCOHOL-DEHYDROG-RXN (rxn38034_c), EC 1.1.1.1, 1.1.1.71
   Ethanol + NAD <-> Acetaldehyde + NADH + H+  (cytosol)
   Genes: bul:BW21_1944 or nbr:O3I_034330 or nbr:O3I_017640 or bts:Btus_1061 or bts:Btus_1549 or btk:BT9727_0165 or nah:F5544_32240 or nbr:O3I_010385 or msm:MSMEG_6616 or bxe:Bxe_C1266 or bpe:BP0777 or hya:HY04AAS1_1631

2. Aldehyde Dehydrogenase, Putative (Aldh) (rxn31362_c), EC 1.2.1.3, 1.2.1.5
   H2O + NAD + Acetaldehyde <-> NADH + Acetate + 2 H+  (cytosol)
   Genes: anc:GBB76_12580 or bme:BMEII0141 or anx:ACH33_13110 or nbr:O3I_040760 or cgd:CR3_4330 or sld:T261_0279 or nbr:O3I_005735 or nbr:O3I_020155

3. Acetyl-Coa Synthetase (rxn30338_c), EC 6.2.1.1
   ATP + CoA + Acetate -> Acetyl-CoA + PPi + AMP + H+  (cytosol)
   Genes: nbr:O3I_031205 or nbr:O3I_001830 or llm:llmg_0627 or tsc:TSC_c07440 or nbr:O3I_011910

4. DIHYDLIPACETRANS-RXN (rxn38077_c), EC 2.3.1.12
   Acetyl-CoA + Dihydrolipoamide <-> S-Acetyldihydrolipoamide + CoA  (cytosol)
   Genes: bgf:BC1003_2097 or nbr:O3I_019190 or vmo:VMUT_1161 or put:PT7_3152 or aak:AA2016_5921 or nen:NCHU2750_48310 or ais:BUW96_19380 or nbr:O3I_005965

5. 2-(alpha-Hydroxyethyl)thiamine diphosphate:lipoamide (rxn34254_c), EC 1.2.4.1
   Lipoamide + 2-Hydroxyethyl-ThPP <-> TPP + S-Acetyldihydrolipoamide  (cytosol)
   Genes: nbr:O3I_005975 or nbr:O3I_010885 or nbr:O3I_019200 or nbr:O3I_005970 or nbr:O3I_015925 or nbr:O3I_019195

6. pyruvate dehydrogenase E1 component alpha subunit (rxn31361_c), EC 1.2.4.1, 2.2.1.6, 4.1.1.1
   Pyruvate + TPP + H+ -> 2-Hydroxyethyl-ThPP + CO2  (cytosol)
   Genes: nbr:O3I_005975 or nbr:O3I_010885 or nbr:O3I_019200 or nbr:O3I_031915 or nbr:O3I_017165 or nbr:O3I_005970 or nbr:O3I_014275 or nbr:O3I_031910 or nbr:O3I_015925 or nbr:O3I_019195 or nbr:O3I_041035

7. Acetate--Coa Ligase (Adp-Forming) (rxn31758_c), EC 6.2.1.13
   ATP + CoA + Acetate <-> ADP + Phosphate + Acetyl-CoA  (cytosol)
   Genes: tag:Tagg_0726

8. pyruvate synthase (rxn35453_c), EC 1.2.7.-, 1.2.7.1
   CoA + Pyruvate + 2 Oxidizedferredoxin <-> CO2 + Acetyl-CoA + H+ + 2 Reducedferredoxin  (cytosol)
   Genes: nbr:O3I_028530 or nbr:O3I_028535

9. Aldehyde Dehydrogenase, Putative / Antiquitin, Putative (rxn31363_c), EC 1.2.1.3, 1.2.1.4, 1.2.1.5
   H2O + NADP + Acetaldehyde <-> NADPH + Acetate + 2 H+  (cytosol)
   Genes: nbr:O3I_014150 or nbr:O3I_026065 or rhb:NY08_3164

10. ATP:alpha-D-glucose 6-phosphotransferase (rxn38359_c), EC 2.7.1.1, 2.7.1.2
   ATP + ALPHA-D-GLUCOSE <-> ADP + H+ + 6-O-phosphonato-alpha-D-glucopyranose  (cytosol)
   Genes: azr:CJ010_12065 or nbr:O3I_039370 or nbr:O3I_011425 or gem:GM21_2957 or chm:B842_08840 or geb:GM18_1183 or lbh:Lbuc_2021 or nbr:O3I_038955 or myl:C3E77_01360 or art:Arth_0580 or atm:ANT_08960

11. RXN-6182 (rxn38399_c), EC 5.3.1.9
   6-O-phosphonato-alpha-D-glucopyranose <-> 6-O-phosphonato-beta-D-fructofuranose  (cytosol)
   Genes: mtua:CSH63_19525 or sniv:SFSGTM_15350 or nbr:O3I_037720

12. 6-phosphofructokinase (rxn38004_c), EC 2.7.1.11
   ATP + 6-O-phosphonato-beta-D-fructofuranose <-> ADP + H+ + 1,6-di-O-phosphonato-beta-D-fructofuranose  (cytosol)
   Genes: nbr:O3I_031965

13. D-fructose 1,6-diphosphatase (rxn30665_c), EC 3.1.3.11
   H2O + 1,6-di-O-phosphonato-beta-D-fructofuranose <-> Phosphate + 6-O-phosphonato-beta-D-fructofuranose  (cytosol)
   Genes: noz:DMB37_00995 or nbr:O3I_036235

14. 1,6-Diphosphofructose aldolase (rxn38097_c), EC 4.1.2.13
   1,6-di-O-phosphonato-beta-D-fructofuranose <-> Glycerone-phosphate + Glyceraldehyde3-phosphate  (cytosol)
   Genes: nbr:O3I_039385 or nbr:O3I_040160

15. Triosephosphate Isomerase (rxn33035_c), EC 5.3.1.1
   Glyceraldehyde3-phosphate <-> Glycerone-phosphate  (cytosol)
   Genes: nbr:O3I_028050

16. 3-phosphoglyceraldehyde dehydrogenase (rxn38113_c), EC 1.2.1.12, 1.2.1.59
   NAD + Phosphate + Glyceraldehyde3-phosphate <-> 1,3-Bisphospho-D-glycerate + NADH + H+  (cytosol)
   Genes: xyk:GT347_12830 or nbr:O3I_028060

17. 3-PGK (rxn38257_c), EC 2.7.2.3
   ATP + 3-Phosphoglycerate <-> ADP + 1,3-Bisphospho-D-glycerate  (cytosol)
   Genes: dsd:GD606_04755 or nbr:O3I_028055

18. Enzyme N6-(Dihydrolipoyl)Lysine:Nad+ Oxidoreductase; Dihydrolipoyl Dehydrogenase (rxn31329_c), EC 1.8.1.4
   Dihydrolipoamide-E + NAD <-> Enzyme N6-(lipoyl)lysine + NADH + H+  (cytosol)
   Genes: nbr:O3I_039495 or cbaa:SRAA_0982 or dru:Desru_3401 or nbr:O3I_019205 or mtim:DIR46_25620

19. 2-Phospho-D-glycerate 2,3-phosphomutase (rxn35234_c), EC 5.4.2.1, 5.4.2.11, 5.4.2.12
   3-Phosphoglycerate <-> 2-Phospho-D-glycerate  (cytosol)
   Genes: vaa:AX767_06645 or mtw:CQW49_16905 or noz:DMB37_07705 or tig:THII_3736 or mph:MLP_17010 or nbr:O3I_038950 or nbr:O3I_000285

20. 14-3-2-protein (rxn37953_c), EC 4.2.1.11
   2-Phospho-D-glycerate <-> H2O + Phosphoenolpyruvate  (cytosol)
   Genes: nbr:O3I_036860 or pfla:Pflav_081640

21. ATP:pyruvate 2-O-phosphotransferase (rxn35242_c), EC 2.7.1.40
   ADP + Phosphoenolpyruvate + H+ <-> ATP + Pyruvate  (cytosol)
   Genes: mlp:MLM_2537 or nbr:O3I_012450

22. Gtp:Oxaloacetate Carboxy-Lyase (Adding Gtp;Phosphoenolpyruvate-Forming) (rxn00305_c), EC 4.1.1.32
   Oxaloacetate + GTP <-> CO2 + GDP + Phosphoenolpyruvate  (cytosol)
   Genes: nsr:NS506_03876 or nbr:O3I_040785

23. Aldose 1-epimerase (rxn34185_c), EC 5.1.3.3
   D-Glucose <-> beta-D-Glucose  (cytosol)
   Genes: nbr:O3I_032835

24. Glucokinase (rxn33404_c), EC 2.7.1.1, 2.7.1.2
   beta-D-Glucose + ATP <-> ADP + H+ + beta-D-Glucose 6-phosphate  (cytosol)
   Genes: azr:CJ010_12065 or nbr:O3I_039370 or nbr:O3I_011425 or gem:GM21_2957 or chm:B842_08840 or geb:GM18_1183 or lbh:Lbuc_2021 or nbr:O3I_038955 or myl:C3E77_01360 or art:Arth_0580 or atm:ANT_08960

25. Glucose-6-Phosphate Isomerase (rxn34220_c), EC 5.1.3.15, 5.3.1.9
   D-glucose-6-phosphate <-> beta-D-Glucose 6-phosphate  (cytosol)
   Genes: mtua:CSH63_19525 or srh:BAY15_0072 or stem:CLM74_21050 or sniv:SFSGTM_15350 or nbr:O3I_037720

26. Glucose-6-Phosphate Isomerase (rxn33486_c), EC 5.3.1.9
   beta-D-Glucose 6-phosphate <-> D-fructose-6-phosphate  (cytosol)
   Genes: mtua:CSH63_19525 or sniv:SFSGTM_15350 or nbr:O3I_037720

27. Salicin 6-phosphate glucohydrolase (rxn03482_c), EC 3.2.1.86
   Salicin-6P + H2O <-> Saligenin + beta-D-Glucose 6-phosphate  (cytosol)
   Genes: nbr:O3I_014495

28. Arbutin 6-phosphate glucohydrolase (rxn03481_c), EC 3.2.1.86
   Arbutin-6P + H2O <-> Quinol + beta-D-Glucose 6-phosphate  (cytosol)
   Genes: nbr:O3I_014495

29. Itp:Oxaloacetate Carboxy-Lyase (Adding Itp; Phosphoenolpyruvate-Forming) (rxn00519_c), EC 4.1.1.32
   Oxaloacetate + ITP -> CO2 + Phosphoenolpyruvate + IDP  (cytosol)
   Genes: nsr:NS506_03876 or nbr:O3I_040785

30. Phosphoglucomutase (rxn33867_c), EC 5.4.2.2, 5.4.2.5
   Glucose-1-phosphate <-> D-glucose-6-phosphate  (cytosol)
   Genes: nbr:O3I_033825 or salx:SALLE_v1c03860